Omega-3 fatty acid metabolism in Homo sapiens
Subsystem of blankName (saracardoso/Metabolic_Models), a genome-scale metabolic model of Homo sapiens. It holds 75 reactions and 53 genes.

- H+ + linolenoyl-CoA + NADPH + O2 => (6Z,9Z,12Z,15Z)-octadecatetraenoyl-CoA + 2 H2O + NADP+ in the cytosol. MAR02472 (EC 1.14.19.-), encoded by FADS2 or FADS1 or FADS3. Closed in the default model.
- (6Z,9Z,12Z,15Z)-octadecatetraenoyl-CoA + H+ + malonyl-CoA => 3-keto-eicosa-8,11,14,17-all-cis-tetraenoyl-CoA + CO2 + CoA in the cytosol. MAR02475 (EC 2.3.1.199), encoded by ELOVL5 or ELOVL1 or ELOVL4 or ELOVL3 or ELOVL7 or ELOVL6 or ELOVL2. PMID 10970790, 10970790.
- 3-keto-eicosa-8,11,14,17-all-cis-tetraenoyl-CoA + H+ + NADPH => 3(S)-hydroxy-all-cis-8,11,14,17-eicosatetraenoyl-CoA + NADP+ in the cytosol. MAR02478 (EC 1.1.1.330), encoded by HSD17B12. PMID 10970790, 10970790.
- 3(S)-hydroxy-all-cis-8,11,14,17-eicosatetraenoyl-CoA => eicosa-(2E,8Z,11Z,14Z,17Z)-pentaenoyl-CoA + H2O in the cytosol. MAR02480 (EC 4.2.1.134), encoded by HACD3 or HIGD2A or HACD1 or HACD4 or HACD2. PMID 10970790, 10970790.
- eicosa-(2E,8Z,11Z,14Z,17Z)-pentaenoyl-CoA + H+ + NADPH => (8Z,11Z,14Z,17Z)-eicosatetraenoyl-CoA + NADP+ in the cytosol. MAR02482 (EC 1.3.1.93), encoded by TECR or TECRL. PMID 10970790, 10970790.
- (8Z,11Z,14Z,17Z)-eicosatetraenoyl-CoA + H+ + NADPH + O2 => (5Z,8Z,11Z,14Z,17Z)-eicosapentaenoyl-CoA + 2 H2O + NADP+ in the cytosol. MAR02484 (EC 1.14.19.-), encoded by FADS2 or FADS1 or FADS3. Closed in the default model.
- (5Z,8Z,11Z,14Z,17Z)-eicosapentaenoyl-CoA + H+ + malonyl-CoA => 3-oxo-docosa-7,10,13,16,19-all-cis-pentaenoyl-CoA + CO2 + CoA in the cytosol. MAR02486 (EC 2.3.1.199), encoded by ELOVL5 or ELOVL1 or ELOVL4 or ELOVL3 or ELOVL7 or ELOVL6 or ELOVL2. PMID 10970790, 10970790.
- 3-oxo-docosa-7,10,13,16,19-all-cis-pentaenoyl-CoA + H+ + NADPH => 3(S)-hydroxy-docosa-7,10,13,16,19-all-cis-pentaenoyl-CoA + NADP+ in the cytosol. MAR02489 (EC 1.1.1.330), encoded by HSD17B12. PMID 10970790, 10970790.
- 3(S)-hydroxy-docosa-7,10,13,16,19-all-cis-pentaenoyl-CoA => 2-trans-7,10,13,16,19-all-cis-docosahexaenoyl-CoA + H2O in the cytosol. MAR02491 (EC 4.2.1.134), encoded by HACD3 or HIGD2A or HACD1 or HACD4 or HACD2. PMID 10970790, 10970790.
- 2-trans-7,10,13,16,19-all-cis-docosahexaenoyl-CoA + H+ + NADPH => (7Z,10Z,13Z,16Z,19Z)-docosapentaenoyl-CoA + NADP+ in the cytosol. MAR02493 (EC 1.3.1.93), encoded by TECR or TECRL. PMID 10970790, 10970790.
- (7Z,10Z,13Z,16Z,19Z)-docosapentaenoyl-CoA + H+ + NADPH + O2 => (4Z,7Z,10Z,13Z,16Z,19Z)-docosahexaenoyl-CoA + 2 H2O + NADP+ in the cytosol. MAR02495, no gene assigned. Closed in the default model.
- (7Z,10Z,13Z,16Z,19Z)-docosapentaenoyl-CoA + H+ + malonyl-CoA => 3-oxo-tetracosa-9,12,15,18,21-all-cis-pentaenoyl-CoA + CO2 + CoA in the cytosol. MAR02497 (EC 2.3.1.199), encoded by ELOVL5 or ELOVL1 or ELOVL4 or ELOVL3 or ELOVL7 or ELOVL6 or ELOVL2. PMID 10970790, 10970790.
- 3-oxo-tetracosa-9,12,15,18,21-all-cis-pentaenoyl-CoA + H+ + NADPH => 3(S)-hydroxy-tetracosa-9,12,15,18,21-all-cis-pentaenoyl-CoA + NADP+ in the cytosol. MAR02499 (EC 1.1.1.330), encoded by HSD17B12. PMID 10970790, 10970790.
- 3(S)-hydroxy-tetracosa-9,12,15,18,21-all-cis-pentaenoyl-CoA => 2-trans-9,12,15,18,21-all-cis-tetracosahexaenoyl-CoA + H2O in the cytosol. MAR02501 (EC 4.2.1.134), encoded by HACD3 or HIGD2A or HACD1 or HACD4 or HACD2. PMID 10970790, 10970790.
- 2-trans-9,12,15,18,21-all-cis-tetracosahexaenoyl-CoA + H+ + NADPH => (9Z,12Z,15Z,18Z,21Z)-tetracosapentaenoyl-CoA + NADP+ in the cytosol. MAR02503 (EC 1.3.1.93), encoded by TECR or TECRL. PMID 10970790, 10970790.
- (9Z,12Z,15Z,18Z,21Z)-tetracosapentaenoyl-CoA + H+ + NADH + O2 => (6Z,9Z,12Z,15Z,18Z,21Z)-tetracosahexaenoyl-CoA + 2 H2O + NAD+ in the cytosol. MAR02505 (EC 1.14.19.3), encoded by FADS2 or FADS1 or FADS3. Closed in the default model.
- (8Z,11Z,14Z,17Z)-eicosatetraenoyl-CoA + H+ + malonyl-CoA => 3-oxo-docosa-10,13,16,19-all-cis-tetraenoyl-CoA + CO2 + CoA in the cytosol. MAR02515 (EC 2.3.1.199), encoded by ELOVL5 or ELOVL1 or ELOVL4 or ELOVL3 or ELOVL7 or ELOVL6 or ELOVL2. PMID 10970790, 10970790.
- 3-oxo-docosa-10,13,16,19-all-cis-tetraenoyl-CoA + H+ + NADPH => 3(S)-hydroxy-docosa-10,13,16,19-all-cis-tetraenoyl-CoA + NADP+ in the cytosol. MAR02516 (EC 1.1.1.330), encoded by HSD17B12. PMID 10970790, 10970790.
- 3(S)-hydroxy-docosa-10,13,16,19-all-cis-tetraenoyl-CoA => H2O + trans,cis,cis,cis,cis-2,10,13,16,19-docosapentaenoyl-CoA in the cytosol. MAR02518 (EC 4.2.1.134), encoded by HACD3 or HIGD2A or HACD1 or HACD4 or HACD2. PMID 10970790, 10970790.
- H+ + NADPH + trans,cis,cis,cis,cis-2,10,13,16,19-docosapentaenoyl-CoA => 10,13,16,19-docosatetraenoyl-CoA + NADP+ in the cytosol. MAR02520 (EC 1.3.1.93), encoded by TECR or TECRL. PMID 10970790, 10970790.
- 10,13,16,19-docosatetraenoyl-CoA + H+ + malonyl-CoA => 3-oxo-tetracosa-12,15,18,21-all-cis-tetraenoyl-CoA + CO2 + CoA in the cytosol. MAR02522 (EC 2.3.1.199), encoded by ELOVL5 or ELOVL1 or ELOVL4 or ELOVL3 or ELOVL7 or ELOVL6 or ELOVL2. PMID 10970790, 10970790.
- 3-oxo-tetracosa-12,15,18,21-all-cis-tetraenoyl-CoA + H+ + NADPH => 3(S)-hydroxy-tetracosa-12,15,18,21-all-cis-tetraenoyl-CoA + NADP+ in the cytosol. MAR02524 (EC 1.1.1.330), encoded by HSD17B12. PMID 10970790, 10970790.
- 3(S)-hydroxy-tetracosa-12,15,18,21-all-cis-tetraenoyl-CoA => H2O + trans,cis,cis,cis,cis-2,12,15,18,21-tetracosapentaenoyl-CoA in the cytosol. MAR02526 (EC 4.2.1.134), encoded by HACD3 or HIGD2A or HACD1 or HACD4 or HACD2. PMID 10970790, 10970790.
- H+ + NADPH + trans,cis,cis,cis,cis-2,12,15,18,21-tetracosapentaenoyl-CoA => 12,15,18,21-tetracosatetraenoyl-CoA + NADP+ in the cytosol. MAR02528 (EC 1.3.1.93), encoded by TECR or TECRL. PMID 10970790, 10970790.
- (6Z,9Z,12Z,15Z,18Z,21Z)-tetracosahexaenoyl-CoA + O2 => delta2-THA-CoA + H2O2 in the peroxisome. MAR02510 (EC 1.3.3.6), encoded by ACOX3 or ACOX1. PMID 11734209, 11734209.
- delta2-THA-CoA + H2O => 3-hydroxy-THA-CoA in the peroxisome. MAR02511 (EC 4.2.1.17), encoded by HADHA and EHHADH and ECI1 and ECI2. PMID 11734209, 11734209.
- 3-hydroxy-THA-CoA + NAD+ => 3-keto-THA-CoA + H+ + NADH in the peroxisome. MAR02512 (EC 1.1.1.35, 1.1.1.211), encoded by ACAA1 and EHHADH and HSD17B4. PMID 11734209, 11734209.
- 3-keto-THA-CoA + CoA => (4Z,7Z,10Z,13Z,16Z,19Z)-docosahexaenoyl-CoA + acetyl-CoA in the peroxisome. MAR02513 (EC 2.3.1.16), encoded by ACAA1 and MYO5B. PMID 11734209, 11734209.
- H+ + linolenoyl-CoA + malonyl-CoA => 3-oxoeicosa-cis,cis,cis-11,14,17-trienoyl-CoA + CO2 + CoA in the cytosol. MAR02530 (EC 2.3.1.199), encoded by ELOVL5 or ELOVL1 or ELOVL4 or ELOVL3 or ELOVL7 or ELOVL6 or ELOVL2. PMID 10970790, 10970790.
- 3-oxoeicosa-cis,cis,cis-11,14,17-trienoyl-CoA + H+ + NADPH => (3S)-hydroxy-eicosa-cis,cis,cis-11,14,17-trienoyl-CoA + NADP+ in the cytosol. MAR02533 (EC 1.1.1.330), encoded by HSD17B12. PMID 10970790, 10970790.
- (3S)-hydroxy-eicosa-cis,cis,cis-11,14,17-trienoyl-CoA => H2O + trans,cis,cis,cis-2,11,14,17-eicosatetraenoyl-CoA in the cytosol. MAR02535 (EC 4.2.1.134), encoded by HACD3 or HIGD2A or HACD1 or HACD4 or HACD2. PMID 10970790, 10970790.
- H+ + NADPH + trans,cis,cis,cis-2,11,14,17-eicosatetraenoyl-CoA => (11Z,14Z,17Z)-eicosatrienoyl-CoA + NADP+ in the cytosol. MAR02537 (EC 1.3.1.93), encoded by TECR or TECRL. PMID 10970790, 10970790.
- (11Z,14Z,17Z)-eicosatrienoyl-CoA + H+ + malonyl-CoA => 3-oxo-docosa-13,16,19-all-cis-trienoyl-CoA + CO2 + CoA in the cytosol. MAR02540 (EC 2.3.1.199), encoded by ELOVL5 or ELOVL1 or ELOVL4 or ELOVL3 or ELOVL7 or ELOVL6 or ELOVL2. PMID 10970790, 10970790.
- 3-oxo-docosa-13,16,19-all-cis-trienoyl-CoA + H+ + NADPH => 3(S)-hydroxy-docosa-13,16,19-all-cis-trienoyl-CoA + NADP+ in the cytosol. MAR02541 (EC 1.1.1.330), encoded by HSD17B12. PMID 10970790, 10970790.
- 3(S)-hydroxy-docosa-13,16,19-all-cis-trienoyl-CoA => H2O + trans,cis,cis,cis-2,13,16,19-docosatetraenoyl-CoA in the cytosol. MAR02542 (EC 4.2.1.134), encoded by HACD3 or HIGD2A or HACD1 or HACD4 or HACD2. PMID 10970790, 10970790.
- H+ + NADPH + trans,cis,cis,cis-2,13,16,19-docosatetraenoyl-CoA => 13,16,19-docosatrienoyl-CoA + NADP+ in the cytosol. MAR02543 (EC 1.3.1.93), encoded by TECR or TECRL. PMID 10970790, 10970790.
- EPA + O2 => 5(S)-HpEPE in the cytosol. MAR02544 (EC 1.13.11.34), encoded by ALOX5. PMID 10617998.
- 5(S)-HEPE + H2O <=> 5(S)-HpEPE + 2 H+ in the cytosol. MAR02545, no gene assigned. PMID 6330066.
- 5(S)-HpEPE <=> H2O + leukotriene A5 in the cytosol. MAR02549, no gene assigned. PMID 8847485.
- H2O + leukotriene A5 => 5,12-dihydroxy-(6E)-LTB5 in the cytosol. MAR02550, no gene assigned. PMID 8847485.
- H2O + leukotriene A5 <=> leukotriene B5 in the cytosol. MAR02551 (EC 3.3.2.6), encoded by LTA4H. PMID 6330066, 6096400.
- H+ + leukotriene B5 + NADPH + O2 => 20-hydroxy-LTB5 + H2O + NADP+ in the cytosol. MAR02553 (EC 1.14.13.30), encoded by CYP4F11 or CYP4F22 or CYP4F2 or CYP4F8 or CYP4F3. PMID 8847485.
- GSH + leukotriene A5 <=> leukotriene C5 in the cytosol. MAR02552 (EC 4.4.1.20), encoded by LTC4S. PMID 6096400, 6330066.
- H2O + leukotriene C5 <=> glutamate + leukotriene D5 in the cytosol. MAR02556 (EC 2.3.2.2), encoded by GGT5 or GGT1 or GGTLC2 or GGT7 or GGT2P or GGT6 or GGTLC3. PMID 6096400, 6330066.
- 5(S)-HEPE + NADP+ <=> 5-oxo-EPE + H+ + NADPH in the cytosol. MAR02546 (EC 1.1.1.184), encoded by DHRS4 or CBR1 or CBR3. PMID 8847485.
- 5(S)-HEPE + NADP+ <=> 5-oxo-EPE + H+ + NADPH in the peroxisome. MAR02548 (EC 1.1.1.184), encoded by DHRS4 or CBR1 or CBR3. PMID 8847485.
- H+ + leukotriene B5 + NADPH + O2 => 20-hydroxy-LTB5 + H2O + NADP+ in the endoplasmic reticulum. MAR02555 (EC 1.14.13.30), encoded by CYP4F11 or CYP4F22 or CYP4F2 or CYP4F8 or CYP4F3. PMID 8847485.
- EPA + O2 => 15(R)-HpEPE in the cytosol. MAR02557 (EC 1.14.99.1), encoded by PTGS2 or PTGS1. PMID 11034610.
- 15(R)-HpEPE => 15(S)-HpEPE in the cytosol. MAR02558, no gene assigned. Closed in the default model.
- 15(R)-HEPE + H2O <=> 15(R)-HpEPE + 2 H+ in the cytosol. MAR02560, no gene assigned.
- 15(S)-HEPE + H2O => 15(S)-HpEPE + 2 H+ in the cytosol. MAR02559, no gene assigned. PMID 11034610. Closed in the default model.
- 15(R)-HEPE + O2 => 5(S),6(S)-epoxy-15(R)-HEPE + H2O in the cytosol. MAR02561 (EC 1.13.11.34), encoded by ALOX5.
- 5(S),6(S)-epoxy-15(R)-HEPE + H2O => 15-epi-lipoxin B5 in the cytosol. MAR02562 (EC 3.3.2.9, 3.3.2.10), encoded by EPHX2 or EPHX1. PMID 11034610.
- 5(S),6(S)-epoxy-15(R)-HEPE + H2O => 15-epi-lipoxin A5 in the cytosol. MAR02563 (EC 3.3.2.9, 3.3.2.10), encoded by EPHX2 or EPHX1. PMID 11034610.
- EPA + O2 => 5(S)-HpEPE in the nucleus. MAR02565 (EC 1.13.11.34), encoded by ALOX5. PMID 10617998.
- EPA + O2 => 15(R)-HpEPE in the nucleus. MAR02566 (EC 1.14.99.1), encoded by PTGS2 or PTGS1. PMID 11034610.
- 15(R)-HEPE + H2O <=> 15(R)-HpEPE + 2 H+ in the nucleus. MAR02567, no gene assigned.
- 15(R)-HEPE + O2 => 5(S),6(S)-epoxy-15(R)-HEPE + H2O in the nucleus. MAR02568 (EC 1.13.11.34), encoded by ALOX5. PMID 11034610.
- EPA + O2 => 15(R)-HpEPE in the endoplasmic reticulum. MAR02570 (EC 1.14.99.1), encoded by PTGS2 or PTGS1. PMID 11034610.
- 15(R)-HEPE + H2O <=> 15(R)-HpEPE + 2 H+ in the endoplasmic reticulum. MAR02571, no gene assigned.
- 15(R)-HEPE + O2 => 5(S),6(S)-epoxy-15(R)-HEPE + H2O in the endoplasmic reticulum. MAR02572 (EC 1.13.11.34), encoded by ALOX5. PMID 11034610.
- 5(S),6(S)-epoxy-15(R)-HEPE + H2O => 15-epi-lipoxin A5 in the endoplasmic reticulum. MAR02573 (EC 3.3.2.9, 3.3.2.10), encoded by EPHX2 or EPHX1. PMID 11034610.
- 5(S),6(S)-epoxy-15(R)-HEPE + H2O => 15-epi-lipoxin B5 in the endoplasmic reticulum. MAR02574 (EC 3.3.2.9, 3.3.2.10), encoded by EPHX2 or EPHX1. PMID 11034610.
- EPA + O2 => 15(R)-HpEPE in the peroxisome. MAR02576 (EC 1.14.99.1), encoded by PTGS2 or PTGS1. PMID 11034610.
- 15(R)-HEPE + H2O <=> 15(R)-HpEPE + 2 H+ in the peroxisome. MAR02577, no gene assigned.
- 15(R)-HEPE + O2 => 5(S),6(S)-epoxy-15(R)-HEPE + H2O in the peroxisome. MAR02578 (EC 1.13.11.34), encoded by ALOX5.
- 5(S),6(S)-epoxy-15(R)-HEPE + H2O => 15-epi-lipoxin A5 in the peroxisome. MAR02579 (EC 3.3.2.9, 3.3.2.10), encoded by EPHX2 or EPHX1. PMID 11034610.
- 5(S),6(S)-epoxy-15(R)-HEPE + H2O => 15-epi-lipoxin B5 in the peroxisome. MAR02580 (EC 3.3.2.9, 3.3.2.10), encoded by EPHX2 or EPHX1. PMID 11034610.
- EPA + H+ + NADPH + 2 O2 => H2O + NADP+ + PGH3 in the cytosol. MAR02581 (EC 1.14.99.1), encoded by PTGS2 or PTGS1 or TBCB. Closed in the default model.
- PGH3 => prostaglandin E3 in the cytosol. MAR02583 (EC 5.3.99.3), encoded by PTGES3 or PTGES2 or PTGES. PMID 12234478. Closed in the default model.
- EPA + H+ + NADPH + 2 O2 => H2O + NADP+ + PGH3 in the nucleus. MAR02582 (EC 1.14.99.1), encoded by PTGS2 or PTGS1 or TBCB. Closed in the default model.
- PGH3 => prostaglandin E3 in the nucleus. MAR02584 (EC 5.3.99.3), encoded by PTGES3 or PTGES2 or PTGES. PMID 12234478. Closed in the default model.
- (18R)-HEPE + O2 => 5,6-epoxy,(18R)-HEPE + H2O in the cytosol. MAR02586 (EC 1.13.11.34), encoded by ALOX5.
- 5,12,18R-TriHEPE <=> 5,6-epoxy,(18R)-HEPE + H2O in the cytosol. MAR02587, no gene assigned. PMID 11034610.
- (18R)-hydroxy-(5Z,8Z,11Z,14Z,16E)-eicosapentaenoic acid + O2 <=> 5,6-epoxy,(18R)-HEPE + H2O in the cytosol. MAR02588 (EC 1.13.11.34), encoded by ALOX5. PMID 11034610.

Genes: FADS2, FADS1, FADS3, ELOVL5, ELOVL1, ELOVL4, ELOVL3, ELOVL7, ELOVL6, ELOVL2, HSD17B12, HACD3, HIGD2A, HACD1, HACD4, HACD2, TECR, TECRL, ACOX3, ACOX1, HADHA, EHHADH, ECI1, ECI2, ACAA1, HSD17B4, MYO5B, ALOX5, DHRS4, CBR1, CBR3, LTA4H, LTC4S, CYP4F11, CYP4F22, CYP4F2, CYP4F8, CYP4F3, GGT5, GGT1, GGTLC2, GGT7, GGT2P, GGT6, GGTLC3, PTGS2, PTGS1, EPHX2, EPHX1, TBCB, PTGES3, PTGES2, PTGES